One subsystem of AGORA2 Escherichia coli O157 H7 str G5101, a genome-scale metabolic model of Escherichia coli O157 H7 str G5101, version 2.01: 3 reactions and 1 gene.

1. a-galactosidase (melibiose), EC 3.2.1.22
   Water + Melibiose → D-Galactose + D-glucose  (cytosol)
   Genes: ECO5101_RS08970
   MetaNetX MNXR93706

2. a-galactosidase (stachyose), EC 3.2.1.22
   Water + Stachyose ⇌ D-Galactose + Raffinose  (cytosol)
   Genes: ECO5101_RS08970
   MetaNetX MNXR35877

3. Raffinose galactohydrolase, EC 3.2.1.22
   Water + Raffinose → D-Galactose + Sucrose  (cytosol)
   Genes: ECO5101_RS08970
   MetaNetX MNXR32322

Subsystem: Plant polysaccharide degradation